KBase model GCF_000511305.1: Folate biosynthesis
Organism: Rhodococcus pyridinivorans SB3094
13 reactions and 9 genes.
The model file names no subsystems; reactions are grouped by the subsystem or pathway that their identifiers have in BiGG, VMH, KEGG or MetaCyc, so a group may be only a fragment of its pathway.

1. chorismate:L-glutamine aminotransferase (rxn01257_c0), EC 2.6.1.85
   L-Glutamine + Chorismate <=> L-Glutamate + ADC  (cytosol)
   Genes: (Y013_RS16165 and pabB) or Y013_RS16165 or (pabB and Y013_RS20745)

2. 7,8-dihydropteroate:L-glutamate ligase (ADP-forming) (rxn01603_c0), EC 6.3.2.12, 6.3.2.17
   ATP + L-Glutamate + Dihydropteroate => ADP + Phosphate + H+ + Dihydrofolate  (cytosol)
   Genes: folC

3. Tetrahydrofolate:L-glutamate gamma-ligase (ADP-forming) (rxn00689_c0), EC 6.3.2.17
   ATP + L-Glutamate + Tetrahydrofolate => ADP + Phosphate + H+ + THF-L-glutamate  (cytosol)
   Genes: folC

4. 4-amino-4-deoxychorismate pyruvate-lyase (rxn03841_c0), EC 4.1.3.38
   ADC => Pyruvate + H+ + ABEE  (cytosol)
   Genes: Y013_RS19335

5. 2-amino-4-hydroxy-6-hydroxymethyl-7,8-dihydropteridine-diphosphate:4-aminobenzoate 2-amino-4-hydroxydihydropteridine-6-methenyltransferase (rxn02201_c0), EC 2.5.1.15
   ABEE + 2-Amino-4-hydroxy-6-hydroxymethyl-7-8-dihydropteridinediphosphate => PPi + H+ + Dihydropteroate  (cytosol)
   Genes: folP

6. 2-amino-4-hydroxy-6-hydroxymethyl-7,8-dihydropteridine:4-aminobenzoate 2-amino-4-hydroxydihydropteridine-6-methenyltransferase (rxn02200_c0), EC 2.5.1.15
   ABEE + 6-hydroxymethyl dihydropterin <=> H2O + Dihydropteroate  (cytosol)
   Genes: folP

7. GTP 8,9-hydrolase (rxn00302_c0), EC 3.5.4.16
   H2O + GTP => Formamidopyrimidine nucleoside triphosphate  (cytosol)
   Genes: folE

8. formamidopyrimidine nucleoside triphosphate amidohydrolase (rxn03419_c0), EC 3.5.4.16
   H2O + Formamidopyrimidine nucleoside triphosphate <=> Formate + H+ + 2,5-Diaminopyrimidine nucleoside triphosphate  (cytosol)
   Genes: folE

9. 2,5-Diaminopyrimidine nucleoside triphosphate mutase (rxn03421_c0), EC 3.5.4.16
   2,5-Diaminopyrimidine nucleoside triphosphate <=> 2,5-Diamino-6-(5'-triphosphoryl-3',4'-trihydroxy-2'-oxopentyl)- amino-4-oxopyrimidine  (cytosol)
   Genes: folE

10. 2-Amino-4-hydroxy-6-(erythro-1,2,3-trihydroxypropyl) dihydropteridine triphosphate hydrolase (rxn03174_c0), EC 3.5.4.16
   2,5-Diamino-6-(5'-triphosphoryl-3',4'-trihydroxy-2'-oxopentyl)- amino-4-oxopyrimidine => H2O + 7,8-Dihydroneopterin 3'-triphosphate  (cytosol)
   Genes: folE

11. 2-Amino-4-hydroxy-6-(erythro-1,2,3-trihydroxypropyl) dihydropteridine triphosphate phosphohydrolase (alkaline optimum) (rxn03167_c0), EC 3.1.3.1
   3 H2O + 7,8-Dihydroneopterin 3'-triphosphate => 3 Phosphate + 3 H+ + Dihydroneopterin  (cytosol)

12. 2-amino-4-hydroxy-6-(D-erythro-1,2,3-trihydroxypropyl)-7,8-dihydropteridine glycolaldehyde-lyase (rxn02504_c0), EC 4.1.2.25
   Dihydroneopterin <=> Glycolaldehyde + 6-hydroxymethyl dihydropterin  (cytosol)
   Genes: folB

13. ATP:2-amino-4-hydroxy-6-hydroxymethyl-7,8-dihydropteridine 6'-pyrophosphotransferase (rxn02503_c0), EC 2.7.6.3
   ATP + 6-hydroxymethyl dihydropterin <=> AMP + H+ + 2-Amino-4-hydroxy-6-hydroxymethyl-7-8-dihydropteridinediphosphate  (cytosol)
   Genes: folK

Genes: folP, folB, folE, folK, Y013_RS19335, Y013_RS16165, pabB, Y013_RS20745, folC